One subsystem of SRR9222088.asm1 (Gibbons-Lab/2021_microbiome_course_data), a genome-scale metabolic model of an organism or community that the file does not name: 5 reactions and 5 genes.
The model file names no subsystems; reactions are grouped by the subsystem or pathway that their identifiers have in BiGG, VMH, KEGG or MetaCyc, so a group may be only a fragment of its pathway.

reaction | equation | compartment | EC | gene rule | PMID
CO2FO | Carbon monoxide + Oxidized ferredoxin + H2O -> CO2 + Reduced ferredoxin + 2 H+ | cytosol | - | k141_67_14 | -
FORMATE-DEHYDROGENASE-NADP+-RXN | Formate + NADP+ -> CO2 + NADPH | cytosol | - | k141_184_51 or k141_340_16 | -
FNRR3 | Oxidized ferredoxin + Hydrogen -> Reduced ferredoxin + 2 H+ | cytosol | - | k141_257_12 | -
NADH dehydrogenase (ubiquinone-8 & 3.5 protons) | 4.5 H+ [cytosol] + NADH [cytosol] + Ubiquinone-8 [cytosol] -> 3.5 H+ [extracellular space] + NAD+ [cytosol] + Ubiquinol-8 [cytosol] | several | 1.6.5.3 | k141_0_3 | -
Succinyl-coA reductase (NADPH) | H+ + NADPH + Succinyl-CoA <-> CoA + NADP+ + Succinic semialdehyde | cytosol | 1.2.1.76 | - | -

Subsystem: Oxidoreduction of electron transfer metabolites